Tryptophan metabolism - Aeromonas sp. ASNIH3
KEGG pathway aea00380
Organism: Aeromonas sp. ASNIH3 (Prokaryotes > Bacteria > other Gammaproteobacteria > Aeromonas)
The steps and any description are KEGG's general ones. This genome's genes are matched to them by orthology.
Class: Metabolism > Amino acid metabolism

[Reactions]
L-Tryptophan => Indole. L-Tryptophan + H2O <=> Indole + Pyruvate + Ammonia (R00673, EC 4.1.99.1). Catalysed by tryptophanase: tnaA (C2U39_21540).
3-Hydroxyanthranilate => Cinnavalininate. 2 3-Hydroxyanthranilate + 4 Oxygen <=> Cinnavalininate + 2 Superoxide + 2 Hydrogen peroxide + 2 H+ (R02670, EC 1.11.1.21, 1.11.1.6). Catalysed by catalase: C2U39_20045; catalase-peroxidase: katG (C2U39_12295).
(Indol-3-yl)acetamide => Indole-3-acetate. (Indol-3-yl)acetamide + H2O <=> Indole-3-acetate + Ammonia (R03096, EC 3.5.1.4). Catalysed by amidase: C2U39_18285.
2-Oxoadipate => Glutaryl-CoA. 2-Oxoadipate + CoA + NAD+ <=> Glutaryl-CoA + CO2 + NADH + H+ (R01933, EC 1.2.1.-). Catalysed by dihydrolipoyl dehydrogenase: lpdA (C2U39_02750); 2-oxoglutarate dehydrogenase E2 component (dihydrolipoamide succinyltransferase): C2U39_09390.
Crotonoyl-CoA => (S)-3-Hydroxybutanoyl-CoA. (S)-3-Hydroxybutanoyl-CoA <=> Crotonoyl-CoA + H2O (R03026, EC 4.2.1.17). Catalysed by 3-hydroxyacyl-CoA dehydrogenase / enoyl-CoA hydratase / 3-hydroxybutyryl-CoA epimerase: fadJ (C2U39_10495); 3-hydroxyacyl-CoA dehydrogenase / enoyl-CoA hydratase / 3-hydroxybutyryl-CoA epimerase / enoyl-CoA isomerase: fadB (C2U39_21410).
(S)-3-Hydroxybutanoyl-CoA => Acetoacetyl-CoA. (S)-3-Hydroxybutanoyl-CoA + NAD+ <=> Acetoacetyl-CoA + NADH + H+ (R01975, EC 1.1.1.35). Catalysed by 3-hydroxyacyl-CoA dehydrogenase / enoyl-CoA hydratase / 3-hydroxybutyryl-CoA epimerase: fadJ; 3-hydroxyacyl-CoA dehydrogenase / enoyl-CoA hydratase / 3-hydroxybutyryl-CoA epimerase / enoyl-CoA isomerase: fadB.
Acetoacetyl-CoA => Acetyl-CoA. 2 Acetyl-CoA <=> CoA + Acetoacetyl-CoA (R00238, EC 2.3.1.9). Catalysed by acetyl-CoA C-acetyltransferase: C2U39_10430.
